1316410.3 (emmamglass/Bacterial_Pathogens_GENRE_Database): D-Alanine metabolism
Organism: Streptococcus sp. HSISS1
3 reactions and 4 genes.
The model file names no subsystems; reactions are grouped by the subsystem or pathway that their identifiers have in BiGG, VMH, KEGG or MetaCyc, so a group may be only a fragment of its pathway.
Gene identifiers with a prefix, such as ssah:HSISS4_01633, appear to be sequence matches in KEGG and can belong to other species.

- L-Alanine ⇌ D-Alanine in the cytosol. ALAR (EC 5.1.1.1), encoded by ssah:HSISS4_01633.
- 2 D-Alanine + ATP → Ala-Ala + ADP + Phosphate + H+ in the cytosol. ALAALAr (EC 6.3.2.4), encoded by ssah:HSISS4_01488.
- (Ribitol phosphate)n + ATP + D-Alanine ⇌ O-D-Alanyl-poly(ribitol phosphate) + PPi + AMP + H+ in the cytosol. D-Alanine:poly(ribitol phosphate) ligase (AMP-forming) (EC 6.1.1.13), encoded by ssr:SALIVB_0847 or ssah:HSISS4_01111.

Genes: ssah:HSISS4_01488, ssr:SALIVB_0847, ssah:HSISS4_01111, ssah:HSISS4_01633